AGORA2 Enterococcus faecalis A 3 1: Purine synthesis
Organism: Enterococcus faecalis A 3 1
11 reactions and 13 genes.

- N6-(1,2-Dicarboxyethyl)-AMP <=> AMP + Fumarate in the cytosol. adenylsuccinate lyase (EC 4.3.2.2), encoded by WU1_RS13815.
- (S)-2-[5-Amino-1-(5-phospho-D-ribosyl)imidazole-4-carboxamido]succinate <=> 5-Amino-1-(5-Phospho-D-ribosyl)imidazole-4-carboxamide + Fumarate in the cytosol. adenylosuccinate lyase (EC 4.3.2.2), encoded by WU1_RS13815.
- 10-Formyltetrahydrofolate + 5-Amino-1-(5-Phospho-D-ribosyl)imidazole-4-carboxamide <=> 5-Formamido-1-(5-phospho-D-ribosyl)imidazole-4-carboxamide + 5,6,7,8-Tetrahydrofolate in the cytosol. Phosphoribosylaminoimidazolecarboxamide Formyltransferase (EC 2.1.2.3), encoded by 1169246.3.1689_12.peg.
- Water + IMP <=> 5-Formamido-1-(5-phospho-D-ribosyl)imidazole-4-carboxamide in the cytosol. IMP Cyclohydrolase (EC 2.1.2.3, 3.5.4.10), encoded by 1169246.3.1689_12.peg.
- L-glutamine + Water + 5-Phospho-alpha-D-ribose 1-diphosphate => L-glutamate + Diphosphate + 5-Phospho-beta-D-ribosylamine in the cytosol. Glutamine Phosphoribosyldiphosphate Amidotransferase (EC 2.4.2.14), encoded by 1169246.3.1692.peg.
- ATP + Glycine + 5-Phospho-beta-D-ribosylamine => ADP + N1-(5-Phospho-D-ribosyl)glycinamide + proton + hydrogenphosphate in the cytosol. phosphoribosylglycinamide synthetase (EC 6.3.4.13), encoded by 1169246.3.1688.peg.
- 10-Formyltetrahydrofolate + N1-(5-Phospho-D-ribosyl)glycinamide => N2-Formyl-N1-(5-phospho-D-ribosyl)glycinamide + proton + 5,6,7,8-Tetrahydrofolate in the cytosol. phosphoribosylglycinamide formyltransferase, irreversible (EC 2.1.2.2), encoded by 1169246.3.1690_3.peg.
- ATP + N2-Formyl-N1-(5-phospho-D-ribosyl)glycinamide + L-glutamine + Water => ADP + 2-(Formamido)-N1-(5-phospho-D-ribosyl)acetamidine + L-glutamate + proton + hydrogenphosphate in the cytosol. Phosphoribosylformylglycinamidine Synthase (EC 6.3.5.3), encoded by 1169246.3.1693_5.peg or 1169246.3.1694_6.peg or 1169246.3.1695_7.peg.
- ATP + 2-(Formamido)-N1-(5-phospho-D-ribosyl)acetamidine => ADP + 5-amino-1-(5-phospho-D-ribosyl)imidazole + 2 proton + hydrogenphosphate in the cytosol. phosphoribosylaminoimidazole synthase (EC 6.3.3.1), encoded by 1169246.3.1691_8.peg.
- 5-amino-1-(5-phospho-D-ribosyl)imidazole + ATP + Bicarbonate => 5-amino-1-(5-phospho-D-ribosyl)imidazole-4-carboxylate + ADP + proton + hydrogenphosphate in the cytosol. Phosphoribosylaminoimidazole carboxylase (EC 4.1.1.21), encoded by 1169246.3.1697_9.peg or 1169246.3.1698_22.peg or 1169246.3.2033_15.peg.
- 5-amino-1-(5-phospho-D-ribosyl)imidazole-4-carboxylate + L-aspartate + ATP => (S)-2-[5-Amino-1-(5-phospho-D-ribosyl)imidazole-4-carboxamido]succinate + ADP + proton + hydrogenphosphate in the cytosol. phosphoribosylaminoimidazolesuccinocarboxamide synthase (EC 6.3.2.6), encoded by 1169246.3.1696_10.peg.

Genes: WU1_RS13815, 1169246.3.1689_12.peg, 1169246.3.1697_9.peg, 1169246.3.1698_22.peg, 1169246.3.2033_15.peg, 1169246.3.1690_3.peg, 1169246.3.1692.peg, 1169246.3.1688.peg, 1169246.3.1691_8.peg, 1169246.3.1696_10.peg, 1169246.3.1693_5.peg, 1169246.3.1694_6.peg, 1169246.3.1695_7.peg